Pathway: Dioxin degradation - Burkholderia glumae LMG 2196 = ATCC 33617
KEGG pathway bgu00621
Organism: Burkholderia glumae LMG 2196 = ATCC 33617 (Prokaryotes > Bacteria > Betaproteobacteria > Burkholderia)
The steps and any description are KEGG's general ones. This genome's genes are matched to them by orthology.
Only part of this genome's gene assignments is listed here.
Class: Metabolism > Xenobiotics biodegradation and metabolism

## Reactions
  2-Hydroxy-2,4-pentadienoate => 4-Hydroxy-2-oxopentanoate. 2-Hydroxy-2,4-pentadienoate + H2O <=> 4-Hydroxy-2-oxopentanoate (R02601, EC 4.2.1.80). Catalysed by 2-keto-4-pentenoate hydratase: KS03_4526.
  4-Hydroxy-2-oxopentanoate => Pyruvate + Acetaldehyde. Acetaldehyde + Pyruvate <=> 4-Hydroxy-2-oxopentanoate (R00750, EC 4.1.3.39). Catalysed by 4-hydroxy 2-oxovalerate aldolase: dmpG (KS03_3374), KS03_5342.
  Acetaldehyde => Acetyl-CoA. Acetaldehyde + CoA + NAD+ <=> Acetyl-CoA + NADH + H+ (R00228, EC 1.2.1.10). Catalysed by acetaldehyde dehydrogenase: KS03_3375.
  2-Hydroxymuconate <=> gamma-Oxalocrotonate (R03966, EC 5.3.2.6). Catalysed by 4-oxalocrotonate tautomerase: dmpI (KS03_3541).
